Organism: Rattus norvegicus
Category: Metabolic
Propagated by homology from PW020784

Reactions among these elements
1. Dihydroxyacetone phosphate + NADH => Glycerol 3-phosphate + NAD; enzyme: Glycerol-3-phosphate dehydrogenase [NAD(+)], cytoplasmic
2. Docosanoyl-CoA + Glycerol 3-phosphate => Coenzyme A + LysoPA(22:0/0:0); enzyme: Glycerol-3-phosphate acyltransferase (Gpat2)
3. LysoPA(22:0/0:0) + Adrenoyl-CoA => Coenzyme A + PA(22:0/22:4(7Z,10Z,13Z,16Z)); enzyme: 1-Acyl-sn-glycerol-3-phosphate acyltransferase
4. PA(22:0/22:4(7Z,10Z,13Z,16Z)) + Water => DG(22:0/22:4(7Z,10Z,13Z,16Z)/0:0) + Phosphate; enzyme: Phosphatidate phosphatase
5. DG(22:0/22:4(7Z,10Z,13Z,16Z)/0:0) + Docosadienoyl-CoA => TG(22:0/22:4(7Z,10Z,13Z,16Z)/22:2(13Z,16Z)) + Coenzyme A; enzyme: Diacylglycerol O-acyltransferase

Proteins
Glycerol-3-phosphate dehydrogenase [NAD(+)], cytoplasmic (Gpd1, Q5I0F4)

Metabolites
Adrenoyl-CoA; Coenzyme A; DG(22:0/22:4(7Z,10Z,13Z,16Z)/0:0); Dihydroxyacetone phosphate; Docosadienoyl-CoA; Docosanoyl-CoA; Glycerol 3-phosphate; Hydrogen Ion; LysoPA(22:0/0:0); NAD; NADH; PA(22:0/22:4(7Z,10Z,13Z,16Z)); Phosphate; TG(22:0/22:4(7Z,10Z,13Z,16Z)/22:2(13Z,16Z)); Water

Description
A triglyceride (TG, triacylglycerol, TAG, or triacylglyceride) is an ester derived from glycerol and three fatty acids. Triglycerides are the main constituents of body fat in humans and other animals, as well as vegetable fat. They are also present in the blood to enable the bidirectional transference of adipose fat and blood glucose from the liver, and are a major component of human skin oils. (Wikipedia) De novo biosynthesis of triglycerides is also known as the phosphatidic acid pathway, and it is mainly associated with the liver and adipose tissue. All membrane-localized enzymes are coloured dark green in the image. First, dihydroxyacetone phosphate (or glycerone phosphate) from glycolysis is used by the cytosolic enzyme glycerol-3-phosphate dehydrogenase [NAD(+)] to synthesize sn-glycerol 3-phosphate. Second, the mitochondrial outer membrane enzyme glycerol-3-phosphate acyltransferase esterifies an acyl-group to the sn-1 position of sn-glycerol 3-phosphate to form 1-acyl-sn-glycerol 3-phosphate (lysophosphatidic acid or LPA). The next three steps are localized to the endoplasmic reticulum membrane. The enzyme 1-acyl-sn-glycerol-3-phosphate acyltransferase converts LPA into phosphatidic acid (1,2-diacyl-sn-glycerol 3-phosphate) by esterifying an acyl-group to the sn-2 position of the glycerol backbone. Next, magnesium-dependent phosphatidate phosphatase catalyzes the conversion of phosphatidic acid into diacylglycerol. Last, the enzyme diacylglycerol O-acyltransferase synthesizes triacylglycerol from diacylglycerol and a fatty acyl-CoA.

Pathway: De Novo Triacylglycerol Biosynthesis TG(22:0/22:4(7Z,10Z,13Z,16Z)/22:2(13Z,16Z)) (PW171413)